filtered-Reactions.tbl (DriesClose/Validation-PaRMMoSaHN): stearate biosynthesis III (fungi)
Organism: an organism or community that the file does not name
28 reactions and 5 genes.

1. Butyryl-[acyl-carrier protein]:malonyl-CoA C-acyltransferase(decarboxylating, oxoacyl- and enoyl-reducing) (rxn05322_c0), EC 1.3.1.9
   H+ + NADH + But-2-enoyl-[acyl-carrier protein] -> NAD + Butyryl-ACP  (cytosol)
   Genes: HFBJIN_05815 or HFBJIN_05820

2. butyryl-[acyl-carrier protein]:malonyl-[acyl-carrier-protein] C-acyltransferase (decarboxylating) (rxn05346_c0), EC 2.3.1.179, 2.3.1.41
   H+ + Butyryl-ACP + Malonyl-acyl-carrierprotein- -> CO2 + 3-Oxohexanoyl-[acp] + ACP  (cytosol)
   Genes: HFBJIN_05810 or HFBJIN_05820 or HFBJIN_05830 or HFBJIN_20365

3. (3R)-3-Hydroxyhexanoyl-[acyl-carrier-protein]:NADP+ oxidoreductase (rxn05337_c0), EC 2.3.1.86
   NADP + D-3-Hydroxyhexanoyl-[acp] <-> H+ + NADPH + 3-Oxohexanoyl-[acp]  (cytosol)
   Genes: HFBJIN_05820

4. acetyl-CoA:[acyl-carrier-protein] S-acetyltransferase (rxn05349_c0), EC 2.3.1.180
   Acetyl-CoA + ACP <-> CoA + Acetyl-ACP  (cytosol)
   Genes: HFBJIN_05810 or HFBJIN_05820

5. Acyl-[acyl-carrier-protein]:malonyl-[acyl-carrier-protein] C-acyltransferase (decarboxylating) (rxn05347_c0), EC 2.3.1.179, 2.3.1.41
   H+ + Malonyl-acyl-carrierprotein- + Acetyl-ACP -> CO2 + Acetoacetyl-ACP + ACP  (cytosol)
   Genes: HFBJIN_05810 or HFBJIN_05820 or HFBJIN_05830 or HFBJIN_20365

6. (3R)-3-Hydroxybutanoyl-[acyl-carrier protein]:NADP+ oxidoreductase (rxn05339_c0), EC 2.3.1.86
   NADP + (R)-3-Hydroxybutanoyl-[acyl-carrier protein] <-> H+ + NADPH + Acetoacetyl-ACP  (cytosol)
   Genes: HFBJIN_05820

7. Malonyl-CoA:[acyl-carrier-protein] S-malonyltransferase (rxn05465_c0), EC 2.3.1.39
   Malonyl-CoA + ACP -> CoA + Malonyl-acyl-carrierprotein-  (cytosol)
   Genes: HFBJIN_05820

8. Octanoyl-[acyl-carrier protein]:malonyl-[acyl-carrier-protein] C-acyltransferase (decarboxylating) (rxn05343_c0), EC 2.3.1.179, 2.3.1.41
   H+ + Octanoyl-ACP + Malonyl-acyl-carrierprotein- -> CO2 + 3-oxodecanoyl-acp + ACP  (cytosol)
   Genes: HFBJIN_05810 or HFBJIN_05820 or HFBJIN_05830 or HFBJIN_20365

9. (3R)-3-Hydroxydecanoyl-[acyl-carrier-protein]:NADP+ oxidoreductase (rxn05338_c0), EC 2.3.1.86
   H+ + NADPH + 3-oxodecanoyl-acp -> NADP + (R)-3-Hydroxydecanoyl-[acyl-carrier protein]  (cytosol)
   Genes: HFBJIN_05820

10. (3R)-3-Hydroxybutanoyl-[acyl-carrier-protein] hydro-lyase (rxn05333_c0), EC 2.3.1.86
   (R)-3-Hydroxydecanoyl-[acyl-carrier protein] <-> H2O + (2E)-Decenoyl-[acp]  (cytosol)
   Genes: HFBJIN_05820

11. Decanoyl-[acyl-carrier protein]:malonyl-CoA C-acyltransferase(decarboxylating, oxoacyl- and enoyl-reducing) (rxn05327_c0), EC 1.3.1.9
   H+ + NADH + (2E)-Decenoyl-[acp] -> NAD + Decanoyl-ACP  (cytosol)
   Genes: HFBJIN_05815 or HFBJIN_05820

12. Decanoyl-[acyl-carrier protein]:malonyl-[acyl-carrier-protein] C-acyltransferase (decarboxylating) (rxn05348_c0), EC 2.3.1.179, 2.3.1.41
   H+ + Decanoyl-ACP + Malonyl-acyl-carrierprotein- -> CO2 + 3-oxododecanoyl-acp + ACP  (cytosol)
   Genes: HFBJIN_05810 or HFBJIN_05820 or HFBJIN_05830 or HFBJIN_20365

13. (3R)-3-Hydroxydodecanoyl-[acyl-carrier-protein]:NADP+ oxidoreductase (rxn05340_c0), EC 2.3.1.86
   NADP + D-3-Hydroxydodecanoyl-[acp] <-> H+ + NADPH + 3-oxododecanoyl-acp  (cytosol)
   Genes: HFBJIN_05820

14. Tetradecanoyl-[acyl-carrier protein]:malonyl-[acyl-carrier-protein] C-acyltransferase (decarboxylating) (rxn05344_c0), EC 2.3.1.179, 2.3.1.41
   H+ + Myristoyl-ACP + Malonyl-acyl-carrierprotein- -> CO2 + 3-oxohexadecanoyl-acp + ACP  (cytosol)
   Genes: HFBJIN_05810 or HFBJIN_05820 or HFBJIN_05830 or HFBJIN_20365

15. (3R)-3-Hydroxypalmitoyl-[acyl-carrier-protein]:NADP+ oxidoreductase (rxn05336_c0), EC 2.3.1.86
   NADP + R-3-hydroxypalmitoyl-acyl-carrierprotein- <-> H+ + NADPH + 3-oxohexadecanoyl-acp  (cytosol)
   Genes: HFBJIN_05820

16. dodecanoyl-[acyl-carrier-protein]:malonyl-[acyl-carrier-protein] C-acyltransferase (decarboxylating) (rxn05345_c0), EC 2.3.1.179, 2.3.1.41
   H+ + Dodecanoyl-ACP + Malonyl-acyl-carrierprotein- -> CO2 + 3-oxotetradecanoyl-acp + ACP  (cytosol)
   Genes: HFBJIN_05810 or HFBJIN_05820 or HFBJIN_05830 or HFBJIN_20365

17. (3R)-3-Hydroxytetradecanoyl-[acyl-carrier-protein]:NADP+ oxidoreductase (rxn05342_c0), EC 2.3.1.86
   NADP + HMA <-> H+ + NADPH + 3-oxotetradecanoyl-acp  (cytosol)
   Genes: HFBJIN_05820

18. hexanoyl-[acyl-carrier protein]:malonyl-[acyl-carrier-protein] C-acyltransferase (decarboxylating) (rxn05350_c0), EC 2.3.1.179, 2.3.1.41
   H+ + Hexanoyl-ACP + Malonyl-acyl-carrierprotein- -> CO2 + 3-oxooctanoyl-acp + ACP  (cytosol)
   Genes: HFBJIN_05810 or HFBJIN_05820 or HFBJIN_05830 or HFBJIN_20365

19. (3R)-3-Hydroxyoctanoyl-[acyl-carrier-protein]:NADP+ oxidoreductase (rxn05341_c0), EC 2.3.1.86
   NADP + (R)-3-Hydroxyoctanoyl-[acyl-carrier protein] <-> H+ + NADPH + 3-oxooctanoyl-acp  (cytosol)
   Genes: HFBJIN_05820

20. Dodecanoyl-[acyl-carrier protein]:malonyl-CoA C-acyltransferase(decarboxylating, oxoacyl- and enoyl-reducing) (rxn05324_c0), EC 1.3.1.9
   H+ + NADH + (2E)-Dodecenoyl-[acp] -> NAD + Dodecanoyl-ACP  (cytosol)
   Genes: HFBJIN_05815 or HFBJIN_05820

21. (3R)-3-Hydroxybutanoyl-[acyl-carrier-protein] hydro-lyase (rxn05330_c0), EC 2.3.1.86
   D-3-Hydroxyhexanoyl-[acp] <-> H2O + (2E)-Hexenoyl-[acp]  (cytosol)
   Genes: HFBJIN_05820

22. Hexanoyl-[acyl-carrier protein]:malonyl-CoA C-acyltransferase(decarboxylating, oxoacyl- and enoyl-reducing) (rxn05326_c0), EC 1.3.1.9
   H+ + NADH + (2E)-Hexenoyl-[acp] -> NAD + Hexanoyl-ACP  (cytosol)
   Genes: HFBJIN_05815 or HFBJIN_05820

23. (3R)-3-Hydroxypalmitoyl-[acyl-carrier-protein] hydro-lyase (rxn05332_c0), EC 2.3.1.86
   R-3-hydroxypalmitoyl-acyl-carrierprotein- <-> H2O + (2E)-Hexadecenoyl-[acp]  (cytosol)
   Genes: HFBJIN_05820

24. Hexadecanoyl-[acyl-carrier protein]:malonyl-CoA C-acyltransferase(decarboxylating, oxoacyl- and enoyl-reducing) (rxn05328_c0), EC 1.3.1.9
   H+ + NADH + (2E)-Hexadecenoyl-[acp] -> NAD + hexadecanoyl-acp  (cytosol)
   Genes: HFBJIN_05815 or HFBJIN_05820

25. (3R)-3-Hydroxybutanoyl-[acyl-carrier-protein] hydro-lyase (rxn05334_c0), EC 2.3.1.86
   (R)-3-Hydroxyoctanoyl-[acyl-carrier protein] -> H2O + (2E)-Octenoyl-[acp]  (cytosol)
   Genes: HFBJIN_05820

26. Octanoyl-[acyl-carrier protein]:malonyl-CoA C-acyltransferase(decarboxylating, oxoacyl- and enoyl-reducing) (rxn05325_c0), EC 1.3.1.9
   H+ + NADH + (2E)-Octenoyl-[acp] -> NAD + Octanoyl-ACP  (cytosol)
   Genes: HFBJIN_05815 or HFBJIN_05820

27. (3R)-3-Hydroxypalmitoyl-[acyl-carrier-protein] hydro-lyase (rxn05335_c0), EC 2.3.1.86
   HMA <-> H2O + (2E)-Tetradecenoyl-[acp]  (cytosol)
   Genes: HFBJIN_05820

28. Tetradecanoyl-[acyl-carrier protein]:malonyl-CoA C-acyltransferase(decarboxylating, oxoacyl- and enoyl-reducing) (rxn05323_c0), EC 1.3.1.9
   H+ + NADH + (2E)-Tetradecenoyl-[acp] -> NAD + Myristoyl-ACP  (cytosol)
   Genes: HFBJIN_05815 or HFBJIN_05820

Genes: HFBJIN_05815, HFBJIN_05820, HFBJIN_05810, HFBJIN_05830, HFBJIN_20365